Reactions with no subsystem in Aspergillus nidulans FGSC A4 (part 5 of 6)
Subsystem of A. nidulans genome-scale model (aebrahim/failed_models), a genome-scale metabolic model of Aspergillus nidulans FGSC A4. It holds 1081 reactions and 651 genes.

- NADPH_C21H30N7O17P3 + 2-Dehydropantoate_C6H10O4 => (R)-Pantoate_C6H12O4 + NADP(+)_C21H28N7O17P3 in the mitochondria. Ketol-acid reductoisomerase (EC 1.1.1.86), encoded by AN2526.3.
- NADP(+)_C21H28N7O17P3 + H2O_H2O + Acetaldehyde_C2H4O => NADPH_C21H30N7O17P3 + H+ + Acetate_C2H4O2 in the mitochondria. Aldehyde dehydrogenase (NAD(P)+) (EC 1.2.1.5), encoded by AN4126.3.
- NADPH_C21H30N7O17P3 + 2-Acetolactate_C5H8O4 => NADP(+)_C21H28N7O17P3 + (R)-3-Hydroxy-3-methyl-2-oxobutanoate_C5H8O4 in the mitochondria. Ketol-acid reductoisomerase (EC 1.1.1.86), encoded by AN2526.3.
- (R)-3-Hydroxy-3-methyl-2-oxobutanoate_C5H8O4 => (R)-2-Oxoisovalerate in the mitochondria. Dihydroxy acid dehydratase (EC 4.2.1.9), encoded by AN6346.3.
- (R)-2-Oxoisovalerate + Acetyl-CoA_C23H38N7O17P3S => 2-Isopropylmalate_C7H12O5 + Coenzyme A_C21H36N7O16P3S in the mitochondria. alpha-Isopropylmalate synthase (EC 4.1.3.12), encoded by AN0840.3.
- NADP(+)_C21H28N7O17P3 + H2O_H2O + Acetaldehyde_C2H4O => NADPH_C21H30N7O17P3 + H+ + Acetate_C2H4O2 in the mitochondria. Aldehyde dehydrogenase (NAD(P)+) (EC 1.2.1.5), encoded by AN9034.3.
- Oxidized thioredoxin + NADPH_C21H30N7O17P3 => Reduced thioredoxin + NADP(+)_C21H28N7O17P3 in the mitochondria. Thioredoxin reductase (EC 1.6.4.5), encoded by AN3581.3.
- NADP(+)_C21H28N7O17P3 + H2O_H2O + Acetaldehyde_C2H4O => NADPH_C21H30N7O17P3 + H+ + Acetate_C2H4O2 in the mitochondria. Aldehyde dehydrogenase (NAD(P)+) (EC 1.2.1.5), encoded by AN4054.3.
- 8 NADPH_C21H30N7O17P3 + 4 Malonyl-[acp]_C3H3O3SR + Acyl-[acp]_C3H4OSR2 => 8 NADP(+)_C21H28N7O17P3 + 4 CO2_CO2 + Decanoyl-[acp]_C10H19OSR + 4 Acyl-carrier protein_HSR in the mitochondria. Type II fatty acid synthase (EC 1.6.5.3, 1.1.1.100), encoded by AN5704.3 and AN7489.3 and AN0150.3 and AN7909.3 and AN3276.3.
- NADP(+)_C21H28N7O17P3 + L-Glutamate 5-semialdehyde_C5H9NO3 => NADPH_C21H30N7O17P3 + L-Glutamate_C5H9NO4 in the mitochondria. delta-1-Pyrroline-5-carboxylate dehydrogenase (EC 1.5.1.12), encoded by AN1733.3.
- N-Acetyl-L-glutamate 5-semialdehyde_C7H11NO4 + L-Glutamate_C5H9NO4 => N2-Acetyl-L-ornithine_C7H14N2O3 + 2-Oxoglutarate_C5H6O5 in the mitochondria. Acetylornithine aminotransferase (EC 2.6.1.11), encoded by AN1150.3.
- N2-Acetyl-L-ornithine_C7H14N2O3 + L-Glutamate_C5H9NO4 => L-Ornithine_C5H12N2O2 + N-Acetyl-L-glutamate_C7H11NO5 in the mitochondria. Glutamate N-acetyltransferase (EC 2.3.1.35), encoded by AN7722.3.
- 10 NADPH_C21H30N7O17P3 + 5 Malonyl-[acp]_C3H3O3SR + Acyl-[acp]_C3H4OSR2 => 10 NADP(+)_C21H28N7O17P3 + 5 CO2_CO2 + Dodecanoyl-[acp] + 5 Acyl-carrier protein_HSR in the mitochondria. Type II fatty acid synthase (EC 1.6.5.3, 1.1.1.100), encoded by AN5704.3 and AN7489.3 and AN0150.3 and AN7909.3 and AN3276.3.
- NADP(+)_C21H28N7O17P3 + L-Glutamate 5-semialdehyde_C5H9NO3 => NADPH_C21H30N7O17P3 + L-Glutamate_C5H9NO4 in the mitochondria. delta-1-Pyrroline-5-carboxylate dehydrogenase (EC 1.5.1.12), encoded by AN9279.3.
- 12 NADPH_C21H30N7O17P3 + 6 Malonyl-[acp]_C3H3O3SR + Acyl-[acp]_C3H4OSR2 => 12 NADP(+)_C21H28N7O17P3 + 6 CO2_CO2 + Myristoyl-[acp]_C14H27OSR + 6 Acyl-carrier protein_HSR in the mitochondria. Type II fatty acid synthase (EC 1.6.5.3, 1.1.1.100), encoded by AN5704.3 and AN7489.3 and AN0150.3 and AN7909.3 and AN3276.3.
- NADP(+)_C21H28N7O17P3 + L-Glutamate 5-semialdehyde_C5H9NO3 => NADPH_C21H30N7O17P3 + L-Glutamate_C5H9NO4 in the mitochondria. delta-1-Pyrroline-5-carboxylate dehydrogenase (EC 1.5.1.12), encoded by AN6025.3.
- 11 NADPH_C21H30N7O17P3 + 6 Malonyl-[acp]_C3H3O3SR + Acyl-[acp]_C3H4OSR2 => 11 NADP(+)_C21H28N7O17P3 + 6 CO2_CO2 + Tetradecenoyl-[acp]_C14H25OSR + 6 Acyl-carrier protein_HSR in the mitochondria. Type II fatty acid synthase (EC 1.6.5.3, 1.1.1.100), encoded by AN5704.3 and AN7489.3 and AN0150.3 and AN7909.3 and AN3276.3.
- 14 NADPH_C21H30N7O17P3 + 7 Malonyl-[acp]_C3H3O3SR + Acyl-[acp]_C3H4OSR2 => 14 NADP(+)_C21H28N7O17P3 + 7 CO2_CO2 + Hexadecanoyl-[acp] + 7 Acyl-carrier protein_HSR in the mitochondria. Type II fatty acid synthase (EC 1.6.5.3, 1.1.1.100), encoded by AN5704.3 and AN7489.3 and AN0150.3 and AN7909.3 and AN3276.3.
- 13 NADPH_C21H30N7O17P3 + 7 Malonyl-[acp]_C3H3O3SR + Acyl-[acp]_C3H4OSR2 => 13 NADP(+)_C21H28N7O17P3 + 7 CO2_CO2 + Hexadecenoyl-[acp]_C16H29OSR + 7 Acyl-carrier protein_HSR in the mitochondria. Type II fatty acid synthase (EC 1.6.5.3, 1.1.1.100), encoded by AN5704.3 and AN7489.3 and AN0150.3 and AN7909.3 and AN3276.3.
- 16 NADPH_C21H30N7O17P3 + 8 Malonyl-[acp]_C3H3O3SR + Acyl-[acp]_C3H4OSR2 => 16 NADP(+)_C21H28N7O17P3 + 8 CO2_CO2 + Stearoyl-[acp]_C18H35OSR + 8 Acyl-carrier protein_HSR in the mitochondria. Type II fatty acid synthase (EC 1.6.5.3, 1.1.1.100), encoded by AN5704.3 and AN7489.3 and AN0150.3 and AN7909.3 and AN3276.3.
- 15 NADPH_C21H30N7O17P3 + 8 Malonyl-[acp]_C3H3O3SR + Acyl-[acp]_C3H4OSR2 => 15 NADP(+)_C21H28N7O17P3 + 8 CO2_CO2 + Oleoyl-[acp]_C18H33OSR + 8 Acyl-carrier protein_HSR in the mitochondria. Type II fatty acid synthase (EC 1.6.5.3, 1.1.1.100), encoded by AN5704.3 and AN7489.3 and AN0150.3 and AN7909.3 and AN3276.3.
- 14 NADPH_C21H30N7O17P3 + 8 Malonyl-[acp]_C3H3O3SR + Acyl-[acp]_C3H4OSR2 => 14 NADP(+)_C21H28N7O17P3 + 8 CO2_CO2 + Linolenoyl-[acp]_C18H29OSR + 8 Acyl-carrier protein_HSR in the mitochondria. Type II fatty acid synthase (EC 1.6.5.3, 1.1.1.100), encoded by AN5704.3 and AN7489.3 and AN0150.3 and AN7909.3 and AN3276.3.
- 34 NADPH_C21H30N7O17P3 + 17 Malonyl-[acp]_C3H3O3SR + 2 Acyl-[acp]_C3H4OSR2 => 34 NADP(+)_C21H28N7O17P3 + 17 CO2_CO2 + 2 Pentadecanoic acid-[acp] + 17 Acyl-carrier protein_HSR in the mitochondria. Type II fatty acid synthase (EC 1.6.5.3, 1.1.1.100), encoded by AN5704.3 and AN7489.3 and AN0150.3 and AN7909.3 and AN3276.3.
- 12 NADPH_C21H30N7O17P3 + 7 Malonyl-[acp]_C3H3O3SR + Acyl-[acp]_C3H4OSR2 => 12 NADP(+)_C21H28N7O17P3 + 7 CO2_CO2 + Hexadecadienoic acid-[acp] + 7 Acyl-carrier protein_HSR in the mitochondria. Type II fatty acid synthase (EC 1.6.5.3, 1.1.1.100), encoded by AN5704.3 and AN7489.3 and AN0150.3 and AN7909.3 and AN3276.3.
- 38 NADPH_C21H30N7O17P3 + 19 Malonyl-[acp]_C3H3O3SR + 2 Acyl-[acp]_C3H4OSR2 => 38 NADP(+)_C21H28N7O17P3 + 19 CO2_CO2 + 2 Heptadecanoic acid-[acp] + 19 Acyl-carrier protein_HSR in the mitochondria. Type II fatty acid synthase (EC 1.6.5.3, 1.1.1.100), encoded by AN5704.3 and AN7489.3 and AN0150.3 and AN7909.3 and AN3276.3.
- 13 NADPH_C21H30N7O17P3 + 8 Malonyl-[acp]_C3H3O3SR + Acyl-[acp]_C3H4OSR2 => 13 NADP(+)_C21H28N7O17P3 + 8 CO2_CO2 + Octadecatrienoic acid-[acp] + 8 Acyl-carrier protein_HSR in the mitochondria. Type II fatty acid synthase (EC 1.6.5.3, 1.1.1.100), encoded by AN5704.3 and AN7489.3 and AN0150.3 and AN7909.3 and AN3276.3.
- 18 NADPH_C21H30N7O17P3 + 9 Malonyl-[acp]_C3H3O3SR + Acyl-[acp]_C3H4OSR2 => 18 NADP(+)_C21H28N7O17P3 + 9 CO2_CO2 + Eicosanoic acid-[acp] + 9 Acyl-carrier protein_HSR in the mitochondria. Type II fatty acid synthase (EC 1.6.5.3, 1.1.1.100), encoded by AN5704.3 and AN7489.3 and AN0150.3 and AN7909.3 and AN3276.3.
- 2 Pyruvate_C3H4O3 => CO2_CO2 + 2-Acetolactate_C5H8O4 in the mitochondria. Acetolactate synthase (EC 4.1.3.18), encoded by AN4956.3 and AN4430.3.
- Oxaloacetate_C4H4O5 => Pyruvate_C3H4O3 + CO2_CO2 in the mitochondria. Malate dehydrogenase (oxaloacetate-decarboxylating) (NAD-malic enzyme) (EC 1.1.1.38), encoded by AN6168.3.
- NAD(+)_C21H27N7O14P2 + (S)-Lactaldehyde_C3H6O2 <=> NADH_C21H29N7O14P2 + L-Lactate in the mitochondria. Aldehyde dehydrogenase (NAD+) (EC 1.2.1.3), encoded by AN0554.3.
- L-Lactate + 2 Ferricytochrome c_C42H44FeN8O8S2R4 => Pyruvate_C3H4O3 + 2 Ferrocytochrome c_C42H44FeN8O8S2R4 in the mitochondria. Lactic acid dehydrogenase (EC 1.1.2.3), encoded by AN3901.3.
- NAD(+)_C21H27N7O14P2 + (S)-Lactaldehyde_C3H6O2 <=> NADH_C21H29N7O14P2 + L-Lactate in the mitochondria. Aldehyde dehydrogenase (NAD+) (EC 1.2.1.3), encoded by AN1689.3.
- NAD(+)_C21H27N7O14P2 + (S)-Lactaldehyde_C3H6O2 <=> NADH_C21H29N7O14P2 + L-Lactate in the mitochondria. Aldehyde dehydrogenase (NAD+) (EC 1.2.1.3), encoded by AN4126.3.
- NAD(+)_C21H27N7O14P2 + (S)-Lactaldehyde_C3H6O2 <=> NADH_C21H29N7O14P2 + L-Lactate in the mitochondria. Aldehyde dehydrogenase (NAD+) (EC 1.2.1.3), encoded by AN9034.3.
- NAD(+)_C21H27N7O14P2 + (S)-Lactaldehyde_C3H6O2 <=> NADH_C21H29N7O14P2 + L-Lactate in the mitochondria. Aldehyde dehydrogenase (NAD+) (EC 1.2.1.3), encoded by AN4054.3.
- NAD(+)_C21H27N7O14P2 + H2O_H2O + Acetaldehyde_C2H4O => NADH_C21H29N7O14P2 + H+ + Acetate_C2H4O2 in the mitochondria. Aldehyde dehydrogenase (NAD+) (EC 1.2.1.3), encoded by AN4126.3.
- NAD(+)_C21H27N7O14P2 + H2O_H2O + Acetaldehyde_C2H4O => NADH_C21H29N7O14P2 + H+ + Acetate_C2H4O2 in the mitochondria. Aldehyde dehydrogenase (NAD+) (EC 1.2.1.3), encoded by AN1689.3.
- NAD(+)_C21H27N7O14P2 + H2O_H2O + Acetaldehyde_C2H4O => NADH_C21H29N7O14P2 + H+ + Acetate_C2H4O2 in the mitochondria. Aldehyde dehydrogenase (NAD+) (EC 1.2.1.3), encoded by AN9034.3.
- NAD(+)_C21H27N7O14P2 + H2O_H2O + Acetaldehyde_C2H4O => NADH_C21H29N7O14P2 + H+ + Acetate_C2H4O2 in the mitochondria. Aldehyde dehydrogenase (NAD+) (EC 1.2.1.3), encoded by AN4054.3.
- NAD(+)_C21H27N7O14P2 + H2O_H2O + Acetaldehyde_C2H4O => NADH_C21H29N7O14P2 + H+ + Acetate_C2H4O2 in the mitochondria. Aldehyde dehydrogenase (NAD+) (EC 1.2.1.3), encoded by AN0554.3.
- NAD(+)_C21H27N7O14P2 + H2O_H2O + Acetaldehyde_C2H4O => NADH_C21H29N7O14P2 + H+ + Acetate_C2H4O2 in the mitochondria. Aldehyde dehydrogenase (NAD+) (EC 1.2.1.3), encoded by AN1689.3.
- NAD(+)_C21H27N7O14P2 + H2O_H2O + Acetaldehyde_C2H4O => NADH_C21H29N7O14P2 + H+ + Acetate_C2H4O2 in the mitochondria. Aldehyde dehydrogenase (NAD+) (EC 1.2.1.3), encoded by AN4126.3.
- NAD(+)_C21H27N7O14P2 + H2O_H2O + Acetaldehyde_C2H4O => NADH_C21H29N7O14P2 + H+ + Acetate_C2H4O2 in the mitochondria. Aldehyde dehydrogenase (NAD+) (EC 1.2.1.3), encoded by AN9034.3.
- NAD(+)_C21H27N7O14P2 + H2O_H2O + Acetaldehyde_C2H4O => NADH_C21H29N7O14P2 + H+ + Acetate_C2H4O2 in the mitochondria. Aldehyde dehydrogenase (NAD+) (EC 1.2.1.3), encoded by AN4054.3.
- Pyrophosphate_H4O7P2 => 2 Orthophosphate_H3O4P in the mitochondria. Inorganic diphosphatase (EC 3.6.1.1), encoded by AN2968.3.
- Pyrophosphate_H4O7P2 => 2 Orthophosphate_H3O4P in the mitochondria. Inorganic diphosphatase (EC 3.6.1.1), encoded by AN0395.3.
- Succinate_C4H6O4 + Ubiquinone <=> Ubiquinol + Fumarate_C4H4O4 in the mitochondria. Succinate dehydrogenase (ubiquinone) (EC 1.3.5.1), encoded by AN2916.3 and AN2332.3 and AN8793.3.
- H2O_H2O + Fumarate_C4H4O4 <=> (S)-Malate_C4H6O5 in the mitochondria. Fumarate dehydratase (EC 4.2.1.2), encoded by AN8707.3.
- NAD(+)_C21H27N7O14P2 + (S)-Malate_C4H6O5 => Pyruvate_C3H4O3 + NADH_C21H29N7O14P2 + H+ + CO2_CO2 in the mitochondria. Malate dehydrogenase (oxaloacetate-decarboxylating) (NAD-malic enzyme) (EC 1.1.1.38), encoded by AN6933.3.
- NAD(+)_C21H27N7O14P2 + (S)-Malate_C4H6O5 => Pyruvate_C3H4O3 + NADH_C21H29N7O14P2 + H+ + CO2_CO2 in the mitochondria. Malate dehydrogenase (oxaloacetate-decarboxylating) (NAD-malic enzyme) (EC 1.1.1.38), encoded by AN6168.3.
- NADPH_C21H30N7O17P3 + 3-Dehydrosphinganine_C18H37NO2 => Sphinganine_C18H39NO2 + NADP(+)_C21H28N7O17P3 in the cytoplasm. 3-dehydrosphinganine reductase (EC 1.1.1.102), encoded by AN1165.3.
- Sphinganine_C18H39NO2 + Oxygen_O2 + NADPH_C21H30N7O17P3 => Phytosphingosine_C18H39NO3 + NADP(+)_C21H28N7O17P3 in the cytoplasm. Sphingosine hydroxylase, encoded by AN0640.3.
- Phytosphingosine_C18H39NO3 + C26-fatty acid-CoA => Coenzyme A_C21H36N7O16P3S + Ceramide-2 in the cytoplasm. Ceramide synthase (EC 2.3.1.24), encoded by AN2464.3.
- Oxygen_O2 + NADPH_C21H30N7O17P3 + Ceramide-2 => NADP(+)_C21H28N7O17P3 + Ceramide-3 in the cytoplasm. Ceramide hydroxylase, encoded by AN0918.3.
- Phytosphingosine_C18H39NO3 + Tetracosanoic acid-CoA => Coenzyme A_C21H36N7O16P3S + Ceramide-2 in the cytoplasm. Ceramide synthase (EC 2.3.1.24), encoded by AN10452.3 or AN10435.3.
- Phytosphingosine_C18H39NO3 + ATP_C10H16N5O13P3 => Phytosphingosine 1-phosphate_C18H40NO6P + ADP_C10H15N5O10P2 in the cytoplasm. Long chain base kinase, involved in sphingolipid metabolism, encoded by AN1176.3.
- Sphinganine_C18H39NO2 + ATP_C10H16N5O13P3 => Sphinganine 1-phosphate_C18H40NO5P + ADP_C10H15N5O10P2 in the cytoplasm. Long chain base kinase, involved in sphingolipid metabolism, encoded by AN1176.3.
- Sphinganine 1-phosphate_C18H40NO5P => Sphinganine_C18H39NO2 + Orthophosphate_H3O4P in the cytoplasm. Sphingosine-1-phosphate phosphatase 1 (EC 3.1.3.-), encoded by AN2688.3.
- Sphinganine 1-phosphate_C18H40NO5P => Ethanolamine phosphate_C2H8NO4P + C16 aldehydes in the cytoplasm. Dihydrosphingosine-1-phosphate lyase, encoded by AN1989.3.
- Ethanolamine phosphate_C2H8NO4P + CTP_C9H16N3O14P3 => Pyrophosphate_H4O7P2 + CDPethanolamine in the cytoplasm. Phosphoethanolamine cytidylyltransferase (EC 2.7.7.14), encoded by AN4303.3.
- L-Serine_C3H7NO3 + Palmitoyl-CoA_C37H66N7O17P3S => 3-Dehydrosphinganine_C18H37NO2 + Coenzyme A_C21H36N7O16P3S + CO2_CO2 in the cytoplasm. Serine C-palmitoyltransferase (EC 2.3.1.50), encoded by AN3728.3.
- 3-(Imidazol-4-yl)-2-oxopropyl phosphate_C6H9N2O5P + L-Glutamate_C5H9NO4 => L-Histidinol phosphate_C6H12N3O4P + 2-Oxoglutarate_C5H6O5 in the cytoplasm. Histidinol-phosphate aminotransferase (EC 2.6.1.9), encoded by AN0717.3.
- L-Histidinol phosphate_C6H12N3O4P => Orthophosphate_H3O4P + L-Histidinol_C6H11N3O in the cytoplasm. Histidinolphosphatase (EC 3.1.3.15), encoded by AN7044.3.
- 2 NAD(+)_C21H27N7O14P2 + L-Histidinol_C6H11N3O => 2 NADH_C21H29N7O14P2 + L-Histidine_C6H9N3O2 in the cytoplasm. Histidinol dehydrogenase (EC 1.1.1.23), encoded by AN0797.3.
- tRNA(His) + L-Histidine_C6H9N3O2 + ATP_C10H16N5O13P3 => Pyrophosphate_H4O7P2 + L-Histidyl-tRNA(His) + AMP_C10H14N5O7P in the cytoplasm. Arginyl-tRNA synthetase (EC 6.1.1.21), encoded by AN0046.3.
- 2 NAD(+)_C21H27N7O14P2 + L-Histidinol_C6H11N3O => 2 NADH_C21H29N7O14P2 + L-Histidine_C6H9N3O2 in the cytoplasm. Histidinol dehydrogenase (EC 1.1.1.23), encoded by AN2723.3.
- L-Glutamate_C5H9NO4 + ATP_C10H16N5O13P3 => alpha-D-Glutamyl phosphate + ADP_C10H15N5O10P2 in the cytoplasm. gamma-Glutamyl kinase (EC 2.7.2.11), encoded by AN5817.3.
- NADPH_C21H30N7O17P3 + alpha-D-Glutamyl phosphate => Orthophosphate_H3O4P + NADP(+)_C21H28N7O17P3 + L-Glutamate 5-semialdehyde_C5H9NO3 in the cytoplasm. gamma-Glutamyl phosphate reductase (EC 1.2.1.41), encoded by AN5799.3.
- NAD(+)_C21H27N7O14P2 + D-Arabinose_C5H10O5 => NADH_C21H29N7O14P2 + H+ + D-Arabinono-1,4-lactone_C5H8O5 in the cytoplasm. D-Arabinose 1-dehydrogenase [NAD(P)+] (EC 1.1.1.117), encoded by AN5563.3.
- NAD(+)_C21H27N7O14P2 + D-Arabinose_C5H10O5 => NADH_C21H29N7O14P2 + H+ + D-Arabinono-1,4-lactone_C5H8O5 in the cytoplasm. D-Arabinose 1-dehydrogenase [NAD(P)+] (EC 1.1.1.117), encoded by AN5986.3.
- NAD(+)_C21H27N7O14P2 + D-Mannitol_C6H14O6 => NADH_C21H29N7O14P2 + D-Fructose_C6H12O6 in the cytoplasm. Mannitol 2-dehydrogenase (EC 1.1.1.67), encoded by AN2815.3.
- NAD(+)_C21H27N7O14P2 + L-Iditol_C6H14O6 => L-Sorbose_C6H12O6 + NADH_C21H29N7O14P2 + H+ in the cytoplasm. L-Iditol 2-dehydrogenase (EC 1.1.1.14), encoded by AN9064.3.
- NAD(+)_C21H27N7O14P2 + L-Iditol_C6H14O6 => L-Sorbose_C6H12O6 + NADH_C21H29N7O14P2 + H+ in the cytoplasm. L-Iditol 2-dehydrogenase (EC 1.1.1.14), encoded by AN2666.3.
- NAD(+)_C21H27N7O14P2 + L-Iditol_C6H14O6 => L-Sorbose_C6H12O6 + NADH_C21H29N7O14P2 + H+ in the cytoplasm. L-Iditol 2-dehydrogenase (EC 1.1.1.14), encoded by AN8109.3.
- NAD(+)_C21H27N7O14P2 + 3-Phospho-D-glycerate_C3H7O7P => 3-Phosphonooxypyruvate_C3H5O7P + NADH_C21H29N7O14P2 in the cytoplasm. Phosphoglycerate dehydrogenase (EC 1.1.1.95), encoded by AN8866.3.
- NAD(+)_C21H27N7O14P2 + 3-Phospho-D-glycerate_C3H7O7P => 3-Phosphonooxypyruvate_C3H5O7P + NADH_C21H29N7O14P2 in the cytoplasm. Phosphoglycerate dehydrogenase (EC 1.1.1.95), encoded by AN10658.3 or AN10668.3.
- NAD(+)_C21H27N7O14P2 + 2-Isopropylmalate_C7H12O5 => 3-Carboxy-4-methyl-2-oxopentanoate + NADH_C21H29N7O14P2 + CO2_CO2 in the cytoplasm. Beta-IPM (isopropylmalate) dehydrogenase (EC 1.1.1.85), encoded by AN0912.3.
- NAD(+)_C21H27N7O14P2 + 2-Isopropylmalate_C7H12O5 => 3-Carboxy-4-methyl-2-oxopentanoate + NADH_C21H29N7O14P2 + CO2_CO2 in the cytoplasm. Beta-IPM (isopropylmalate) dehydrogenase (EC 1.1.1.85), encoded by AN2793.3.
- Prephenate_C10H10O6 + NAD(+)_C21H27N7O14P2 => NADH_C21H29N7O14P2 + CO2_CO2 + 3-(4-Hydroxyphenyl)pyruvate_C9H8O4 in the cytoplasm. Prephenate dehydrogenase (EC 1.3.1.12), encoded by AN5959.3.
- Shikimate_C7H10O5 + ATP_C10H16N5O13P3 => Shikimate 3-phosphate_C7H11O8P + ADP_C10H15N5O10P2 in the cytoplasm. Shikimate kinase I, II (EC 2.7.1.71), no gene assigned.
- Shikimate 3-phosphate_C7H11O8P + Phosphoenolpyruvate_C3H5O6P => Orthophosphate_H3O4P + 5-O-(1-Carboxyvinyl)-3-phosphoshikimate_C10H13O10P in the cytoplasm. 3-Phosphoshikimate-1-carboxyvinyltransferase (EC 2.5.1.19), no gene assigned.
- 5-O-(1-Carboxyvinyl)-3-phosphoshikimate_C10H13O10P => Orthophosphate_H3O4P + Chorismate_C10H10O6 in the cytoplasm. Chorismate synthase (EC 4.6.1.4), encoded by AN5731.3.
- Chorismate_C10H10O6 => Prephenate_C10H10O6 in the cytoplasm. Chorismate mutase (EC 5.4.99.5), encoded by AN6866.3.
- Prephenate_C10H10O6 => Phenylpyruvate + CO2_CO2 in the cytoplasm. Prephenate dehydratase (EC 4.2.1.51), no gene assigned.
- L-Glutamine_C5H10N2O3 + Chorismate_C10H10O6 => Pyruvate_C3H4O3 + L-Glutamate_C5H9NO4 + Anthranilate_C7H7NO2 in the cytoplasm. Anthranilate synthase (EC 4.1.3.27), encoded by AN3695.3.
- 3-Dehydroquinate_C7H10O6 => 3-Dehydroshikimate_C7H8O5 in the cytoplasm. 3-Dehydroquinate dehydratase (EC 4.2.1.10), encoded by AN1135.3.
- 2 Hydrogen peroxide_H2O2 => Oxygen_O2 + 2 H2O_H2O in the cytoplasm. Catalase (EC 1.11.1.6), encoded by AN9339.3.
- 3 Oxygen_O2 + 4,4-Dimethylzymosterol => Intermediate methylzymosterol I in the cytoplasm. C-4 sterol methyl oxidase (EC 1.14.13.72), encoded by AN8907.3.
- Intermediate methylzymosterol I => Intermediate methylzymosterol II + CO2_CO2 in the cytoplasm. C-3 sterol dehydrogenase (EC 5.3.3.1), encoded by AN7575.3.
- NADPH_C21H30N7O17P3 + Intermediate methylzymosterol II => NADP(+)_C21H28N7O17P3 + 4-Methylzymsterol in the cytoplasm. C-3 sterol keto reductase, encoded by AN5585.3.
- 3 Oxygen_O2 + 4-Methylzymsterol => Intermediate zymosterol I in the cytoplasm. C-4 sterol methyl oxidase (EC 1.14.13.72), encoded by AN8907.3.
- Intermediate zymosterol I => Intermediate zymosterol II + CO2_CO2 in the cytoplasm. C-3 sterol dehydrogenase (EC 5.3.3.1), encoded by AN7575.3.
- NADPH_C21H30N7O17P3 + Intermediate zymosterol II => Zymosterol_C27H44O + NADP(+)_C21H28N7O17P3 in the cytoplasm. C-3 sterol keto reductase, encoded by AN5585.3.
- Intermediate zymosterol I => Intermediate zymosterol II + CO2_CO2 in the cytoplasm. C-3 sterol dehydrogenase (EC 5.3.3.1), encoded by AN11079.3 or AN11081.3.
- 3 Oxygen_O2 + 4-Methylzymsterol => Intermediate zymosterol I in the cytoplasm. C-4 sterol methyl oxidase (EC 1.14.13.72), encoded by AN6973.3.
- 3 Oxygen_O2 + 4-Methylzymsterol => Intermediate zymosterol I in the cytoplasm. C-4 sterol methyl oxidase (EC 1.14.13.72), encoded by AN9275.3.
- Intermediate methylzymosterol I => Intermediate methylzymosterol II + CO2_CO2 in the cytoplasm. C-3 sterol dehydrogenase (EC 5.3.3.1), encoded by AN11079.3 or AN11081.3.
- 3 Oxygen_O2 + 4,4-Dimethylzymosterol => Intermediate methylzymosterol I in the cytoplasm. C-4 sterol methyl oxidase (EC 1.14.13.72), encoded by AN6973.3.
- 3 Oxygen_O2 + 4,4-Dimethylzymosterol => Intermediate methylzymosterol I in the cytoplasm. C-4 sterol methyl oxidase (EC 1.14.13.72), encoded by AN9275.3.
- 2 Hydrogen peroxide_H2O2 => Oxygen_O2 + 2 H2O_H2O in the cytoplasm. Catalase (EC 1.11.1.6), encoded by AN8553.3.
- NADPH_C21H30N7O17P3 + 4-Phospho-L-aspartate_C4H8NO7P => Orthophosphate_H3O4P + NADP(+)_C21H28N7O17P3 + L-Aspartate 4-semialdehyde_C4H7NO3 in the cytoplasm. Aspartate semialdehyde dehydrogenase (EC 1.2.1.11), encoded by AN4793.3.
- NADPH_C21H30N7O17P3 + L-Aspartate 4-semialdehyde_C4H7NO3 => NADP(+)_C21H28N7O17P3 + L-Homoserine_C4H9NO3 in the cytoplasm. Homoserine dehydrogenase I (EC 1.1.1.3), encoded by AN2882.3.
- NADPH_C21H30N7O17P3 + ATP_C10H16N5O13P3 + L-2-Aminoadipate_C6H11NO4 => Pyrophosphate_H4O7P2 + NADP(+)_C21H28N7O17P3 + AMP_C10H14N5O7P + L-2-Aminoadipate 6-semialdehyde_C6H11NO3 in the cytoplasm. L-Aminoadipate-semialdehyde dehydrogenase (EC 1.2.1.31), encoded by AN5610.3.
- L-1-Pyrroline-3-hydroxy-5-carboxylate_C5H7NO3 + NADPH_C21H30N7O17P3 => NADP(+)_C21H28N7O17P3 + trans-4-Hydroxy-L-proline_C5H9NO3 in the cytoplasm. Pyrroline-5-carboxylate reductase (EC 1.5.1.2), encoded by AN7387.3.
- 10 NADPH_C21H30N7O17P3 + 5 Malonyl-[acp]_C3H3O3SR + Acyl-[acp]_C3H4OSR2 => 10 NADP(+)_C21H28N7O17P3 + 5 CO2_CO2 + Dodecanoyl-[acp] + 5 Acyl-carrier protein_HSR in the cytoplasm. B-Ketoacyl-ACP synthase (EC 6.4.1.2, 6.3.4.1, 2.3.1.85, 1.1.1.100, 2.3.1.41, 4.2.1.61), encoded by AN5904.3 and AN9408.3 and AN9407.3.
- 12 NADPH_C21H30N7O17P3 + 6 Malonyl-[acp]_C3H3O3SR + Acyl-[acp]_C3H4OSR2 => 12 NADP(+)_C21H28N7O17P3 + 6 CO2_CO2 + Myristoyl-[acp]_C14H27OSR + 6 Acyl-carrier protein_HSR in the cytoplasm. B-Ketoacyl-ACP synthase (EC 6.4.1.2, 6.3.4.1, 2.3.1.85, 1.1.1.100, 2.3.1.41, 4.2.1.61), encoded by AN5904.3 and AN9408.3 and AN9407.3.
- 11 NADPH_C21H30N7O17P3 + 6 Malonyl-[acp]_C3H3O3SR + Acyl-[acp]_C3H4OSR2 => 11 NADP(+)_C21H28N7O17P3 + 6 CO2_CO2 + Tetradecenoyl-[acp]_C14H25OSR + 6 Acyl-carrier protein_HSR in the cytoplasm. B-Ketoacyl-ACP synthase (EC 6.4.1.2, 6.3.4.1, 2.3.1.85, 1.1.1.100, 2.3.1.41, 4.2.1.61), encoded by AN5904.3 and AN9408.3 and AN9407.3.
- 14 NADPH_C21H30N7O17P3 + 7 Malonyl-[acp]_C3H3O3SR + Acyl-[acp]_C3H4OSR2 => 14 NADP(+)_C21H28N7O17P3 + 7 CO2_CO2 + Hexadecanoyl-[acp] + 7 Acyl-carrier protein_HSR in the cytoplasm. B-Ketoacyl-ACP synthase (EC 6.4.1.2, 6.3.4.1, 2.3.1.85, 1.1.1.100, 2.3.1.41, 4.2.1.61), encoded by AN5904.3 and AN9408.3 and AN9407.3.
- 13 NADPH_C21H30N7O17P3 + 7 Malonyl-[acp]_C3H3O3SR + Acyl-[acp]_C3H4OSR2 => 13 NADP(+)_C21H28N7O17P3 + 7 CO2_CO2 + Hexadecenoyl-[acp]_C16H29OSR + 7 Acyl-carrier protein_HSR in the cytoplasm. B-Ketoacyl-ACP synthase (EC 6.4.1.2, 6.3.4.1, 2.3.1.85, 1.1.1.100, 2.3.1.41, 4.2.1.61), encoded by AN5904.3 and AN9408.3 and AN9407.3.
- 16 NADPH_C21H30N7O17P3 + 8 Malonyl-[acp]_C3H3O3SR + Acyl-[acp]_C3H4OSR2 => 16 NADP(+)_C21H28N7O17P3 + 8 CO2_CO2 + Stearoyl-[acp]_C18H35OSR + 8 Acyl-carrier protein_HSR in the cytoplasm. B-Ketoacyl-ACP synthase (EC 6.4.1.2, 6.3.4.1, 2.3.1.85, 1.1.1.100, 2.3.1.41, 4.2.1.61), encoded by AN5904.3 and AN9408.3 and AN9407.3.
- 15 NADPH_C21H30N7O17P3 + 8 Malonyl-[acp]_C3H3O3SR + Acyl-[acp]_C3H4OSR2 => 15 NADP(+)_C21H28N7O17P3 + 8 CO2_CO2 + Oleoyl-[acp]_C18H33OSR + 8 Acyl-carrier protein_HSR in the cytoplasm. B-Ketoacyl-ACP synthase (EC 6.4.1.2, 6.3.4.1, 2.3.1.85, 1.1.1.100, 2.3.1.41, 4.2.1.61), encoded by AN5904.3 and AN9408.3 and AN9407.3.
- 14 NADPH_C21H30N7O17P3 + 8 Malonyl-[acp]_C3H3O3SR + Acyl-[acp]_C3H4OSR2 => 14 NADP(+)_C21H28N7O17P3 + 8 CO2_CO2 + Linolenoyl-[acp]_C18H29OSR + 8 Acyl-carrier protein_HSR in the cytoplasm. B-Ketoacyl-ACP synthase (EC 6.4.1.2, 6.3.4.1, 2.3.1.85, 1.1.1.100, 2.3.1.41, 4.2.1.61), encoded by AN5904.3 and AN9408.3 and AN9407.3.
- 34 NADPH_C21H30N7O17P3 + 17 Malonyl-[acp]_C3H3O3SR + 2 Acyl-[acp]_C3H4OSR2 => 34 NADP(+)_C21H28N7O17P3 + 17 CO2_CO2 + 2 Pentadecanoic acid-[acp] + 17 Acyl-carrier protein_HSR in the cytoplasm. B-Ketoacyl-ACP synthase (EC 6.4.1.2, 6.3.4.1, 2.3.1.85, 1.1.1.100, 2.3.1.41, 4.2.1.61), encoded by AN5904.3 and AN9408.3 and AN9407.3.
- 12 NADPH_C21H30N7O17P3 + 7 Malonyl-[acp]_C3H3O3SR + Acyl-[acp]_C3H4OSR2 => 12 NADP(+)_C21H28N7O17P3 + 7 CO2_CO2 + Hexadecadienoic acid-[acp] + 7 Acyl-carrier protein_HSR in the cytoplasm. B-Ketoacyl-ACP synthase (EC 6.4.1.2, 6.3.4.1, 2.3.1.85, 1.1.1.100, 2.3.1.41, 4.2.1.61), encoded by AN5904.3 and AN9408.3 and AN9407.3.
- 38 NADPH_C21H30N7O17P3 + 19 Malonyl-[acp]_C3H3O3SR + 2 Acyl-[acp]_C3H4OSR2 => 38 NADP(+)_C21H28N7O17P3 + 19 CO2_CO2 + 2 Heptadecanoic acid-[acp] + 19 Acyl-carrier protein_HSR in the cytoplasm. B-Ketoacyl-ACP synthase (EC 6.4.1.2, 6.3.4.1, 2.3.1.85, 1.1.1.100, 2.3.1.41, 4.2.1.61), encoded by AN5904.3 and AN9408.3 and AN9407.3.
- 13 NADPH_C21H30N7O17P3 + 8 Malonyl-[acp]_C3H3O3SR + Acyl-[acp]_C3H4OSR2 => 13 NADP(+)_C21H28N7O17P3 + 8 CO2_CO2 + Octadecatrienoic acid-[acp] + 8 Acyl-carrier protein_HSR in the cytoplasm. B-Ketoacyl-ACP synthase (EC 6.4.1.2, 6.3.4.1, 2.3.1.85, 1.1.1.100, 2.3.1.41, 4.2.1.61), encoded by AN5904.3 and AN9408.3 and AN9407.3.
- 18 NADPH_C21H30N7O17P3 + 9 Malonyl-[acp]_C3H3O3SR + Acyl-[acp]_C3H4OSR2 => 18 NADP(+)_C21H28N7O17P3 + 9 CO2_CO2 + Eicosanoic acid-[acp] + 9 Acyl-carrier protein_HSR in the cytoplasm. B-Ketoacyl-ACP synthase (EC 6.4.1.2, 6.3.4.1, 2.3.1.85, 1.1.1.100, 2.3.1.41, 4.2.1.61), encoded by AN5904.3 and AN9408.3 and AN9407.3.
- NADPH_C21H30N7O17P3 + Acyldihydroxyacetone phosphate => NADP(+)_C21H28N7O17P3 + Acyl-sn-glycerol 3-phosphate in the cytoplasm. Acylglycerone-phosphate reductase (EC 1.1.1.101), encoded by AN10882.3 or AN10875.3.
- NADPH_C21H30N7O17P3 + Acyldihydroxyacetone phosphate => NADP(+)_C21H28N7O17P3 + Acyl-sn-glycerol 3-phosphate in the cytoplasm. Acylglycerone-phosphate reductase (EC 1.1.1.101), encoded by AN5379.3.
- NADPH_C21H30N7O17P3 + 2 trans,trans-Farnesyl diphosphate => Squalene_C30H50 + NADP(+)_C21H28N7O17P3 in the cytoplasm. Squalene synthase (EC 2.5.1.21), encoded by AN10396.3 or AN10401.3.
- NADPH_C21H30N7O17P3 + 4,4-Dimethylcholesta-8,14,24-trienol_C29H46O => NADP(+)_C21H28N7O17P3 + 4,4-Dimethylzymosterol in the cytoplasm. C-14 sterol reductase (EC 1.3.1.70), encoded by AN4094.3.
- NADPH_C21H30N7O17P3 + 4,4-Dimethylcholesta-8,14,24-trienol_C29H46O => NADP(+)_C21H28N7O17P3 + 4,4-Dimethylzymosterol in the cytoplasm. C-14 sterol reductase (EC 1.3.1.70), encoded by AN10648.3 or AN10652.3.
- NADPH_C21H30N7O17P3 + 4,4-Dimethylcholesta-8,14,24-trienol_C29H46O => NADP(+)_C21H28N7O17P3 + 4,4-Dimethylzymosterol in the cytoplasm. C-14 sterol reductase (EC 1.3.1.70), encoded by AN2684.3.
- Phosphatidylethanolamine => Lysophosphatidylethanolamine + 0.0148 Eicosanoic acid-[acp] + 0.1805 Octadecatrienoic acid-[acp] + 0.9546 Linolenoyl-[acp]_C18H29OSR + 0.4377 Oleoyl-[acp]_C18H33OSR + 0.2765 Stearoyl-[acp]_C18H35OSR + 0.1355 Heptadecanoic acid-[acp] + 0.0991 Hexadecadienoic acid-[acp] + 0.139 Hexadecenoyl-[acp]_C16H29OSR + 0.7732 Hexadecanoyl-[acp] + 0.1052 Tetradecenoyl-[acp]_C14H25OSR + 0.0835 Myristoyl-[acp]_C14H27OSR + 0.0798 Dodecanoyl-[acp] in the cytoplasm. Phospholipases (EC 3.1.1.4, 3.1.1.32), encoded by AN6211.3 and AN7604.3.
- (R)-Mevalonate_C6H12O4 + CTP_C9H16N3O14P3 => (R)-5-Phosphomevalonate_C6H13O7P + CDP_C9H15N3O11P2 in the cytoplasm. Mevalonate kinase (EC 2.7.1.36), encoded by AN3869.3.
- Reduced thioredoxin + CDP_C9H15N3O11P2 => Oxidized thioredoxin + dCDP_C9H15N3O10P2 in the cytoplasm. Ribonucleotide reductase (EC 1.17.4.1), encoded by AN4380.3.
- (R)-5-Phosphomevalonate_C6H13O7P + ATP_C10H16N5O13P3 => (R)-5-Diphosphomevalonate_C6H14O10P2 + ADP_C10H15N5O10P2 in the cytoplasm. Phosphomevalonate kinase (EC 2.7.4.2), encoded by AN2311.3.
- (R)-5-Diphosphomevalonate_C6H14O10P2 + ATP_C10H16N5O13P3 => Orthophosphate_H3O4P + Isopentenyl diphosphate_C5H12O7P2 + CO2_CO2 + ADP_C10H15N5O10P2 in the cytoplasm. Diphosphomevalonate decarboxylase (EC 4.1.1.33), encoded by AN4414.3.
- Isopentenyl diphosphate_C5H12O7P2 <=> Dimethylallyl diphosphate_C5H12O7P2 in the cytoplasm. Isopentenyl diphosphate (EC 5.3.3.2), encoded by AN0579.3.
- Isopentenyl diphosphate_C5H12O7P2 + Dimethylallyl diphosphate_C5H12O7P2 => Pyrophosphate_H4O7P2 + Geranyl diphosphate_C10H20O7P2 in the cytoplasm. Prenyltransferase (EC 2.5.1.1), encoded by AN8012.3.
- Isopentenyl diphosphate_C5H12O7P2 + Geranyl diphosphate_C10H20O7P2 => Pyrophosphate_H4O7P2 + trans,trans-Farnesyl diphosphate in the cytoplasm. Farnesyl diphosphate synthetase (EC 2.5.1.10), encoded by AN8012.3.
- Allantoate_C4H8N4O4 <=> Urea_CH4N2O + (-)-Ureidoglycolate_C3H6N2O4 in the cytoplasm. Allantoicase (EC 3.5.3.4), encoded by AN3104.3.
- tRNA(Arg) + ATP_C10H16N5O13P3 + L-Arginine_C6H14N4O2 => Pyrophosphate_H4O7P2 + AMP_C10H14N5O7P + L-Arginyl-tRNA(Arg) in the cytoplasm. Arginyl-tRNA synthetase (EC 6.1.1.19), encoded by AN6368.3.
- 1-(5'-Phosphoribosyl)-5-amino-4-(N-succinocarboxamide)-imidazole <=> Fumarate_C4H4O4 + AICAR in the cytoplasm. 5'-Phosphoribosyl-4-(N-succinocarboxamide)-5-aminoimidazole lyase (EC 4.3.2.2), encoded by AN6209.3.
- 1-(5'-Phosphoribosyl)-5-amino-4-(N-succinocarboxamide)-imidazole <=> Fumarate_C4H4O4 + AICAR in the cytoplasm. 5'-Phosphoribosyl-4-(N-succinocarboxamide)-5-aminoimidazole lyase (EC 4.3.2.2), encoded by AN4011.3.
- (R)-Pantoate_C6H12O4 + beta-Alanine_C3H7NO2 + ATP_C10H16N5O13P3 => Pyrophosphate_H4O7P2 + (R)-Pantothenate_C9H17NO5 + AMP_C10H14N5O7P in the cytoplasm. Pantoate-B-alanine ligase (EC 6.3.2.1), encoded by AN0205.3.
- (R)-Pantothenate_C9H17NO5 + ATP_C10H16N5O13P3 => ADP_C10H15N5O10P2 + D-4'-Phosphopantothenate in the cytoplasm. Pantothenate kinase (EC 2.7.1.33), encoded by AN9446.3.
- L-Glutamine_C5H10N2O3 + ATP_C10H16N5O13P3 + L-Aspartate_C4H7NO4 => Pyrophosphate_H4O7P2 + L-Glutamate_C5H9NO4 + L-Asparagine_C4H8N2O3 + AMP_C10H14N5O7P in the cytoplasm. Asparagine synthetase (EC 6.3.5.4), encoded by AN4401.3.
- L-Asparagine_C4H8N2O3 => NH3_H3N + L-Aspartate_C4H7NO4 in the cytoplasm. Asparaginase (EC 3.5.1.1), encoded by AN0300.3.
- L-Aspartate_C4H7NO4 => CO2_CO2 + beta-Alanine_C3H7NO2 in the cytoplasm. Aspartate alpha-decarboxylase (EC 4.1.1.11), no gene assigned.
- L-Glutamine_C5H10N2O3 + ATP_C10H16N5O13P3 + L-Aspartate_C4H7NO4 => Pyrophosphate_H4O7P2 + L-Glutamate_C5H9NO4 + L-Asparagine_C4H8N2O3 + AMP_C10H14N5O7P in the cytoplasm. Asparagine synthetase (EC 6.3.5.4), encoded by AN8754.3.
- L-Asparagine_C4H8N2O3 => NH3_H3N + L-Aspartate_C4H7NO4 in the cytoplasm. Asparaginase (EC 3.5.1.1), encoded by AN1891.3.
- tRNA + ATP_C10H16N5O13P3 + L-Aspartate_C4H7NO4 => Pyrophosphate_H4O7P2 + L-Asparaginyl-tRNA(Asn) + AMP_C10H14N5O7P in the cytoplasm. Asn-tRNA synthetase (EC 6.1.1.23), encoded by AN7479.3.
- tRNA + ATP_C10H16N5O13P3 + L-Aspartate_C4H7NO4 => Pyrophosphate_H4O7P2 + L-Asparaginyl-tRNA(Asn) + AMP_C10H14N5O7P in the cytoplasm. Asn-tRNA synthetase (EC 6.1.1.23), encoded by AN4550.3.
- tRNA + ATP_C10H16N5O13P3 + L-Aspartate_C4H7NO4 => Pyrophosphate_H4O7P2 + L-Asparaginyl-tRNA(Asn) + AMP_C10H14N5O7P in the cytoplasm. Asn-tRNA synthetase (EC 6.1.1.23), encoded by AN0314.3.
- ATP_C10H16N5O13P3 + L-Aspartate_C4H7NO4 => 4-Phospho-L-aspartate_C4H8NO7P + ADP_C10H15N5O10P2 in the cytoplasm. Aspartate kinase (EC 2.7.2.4), encoded by AN8859.3.
- Carbamoyl phosphate_CH4NO5P + L-Aspartate_C4H7NO4 => Orthophosphate_H3O4P + N-Carbamoyl-L-aspartate_C5H8N2O5 in the cytoplasm. Aspartate-carbamoyltransferase (EC 2.1.3.2), encoded by AN5999.3.
- Carbamoyl phosphate_CH4NO5P + L-Aspartate_C4H7NO4 => Orthophosphate_H3O4P + N-Carbamoyl-L-aspartate_C5H8N2O5 in the cytoplasm. Aspartate-carbamoyltransferase (EC 2.1.3.2), encoded by AN2243.3.
- L-Asparagine_C4H8N2O3 => NH3_H3N + L-Aspartate_C4H7NO4 in the cytoplasm. Asparaginase (EC 3.5.1.1), encoded by AN8169.3.
- L-Glutamine_C5H10N2O3 => NH3_H3N + L-Glutamate_C5H9NO4 in the cytoplasm. Glutaminase A (EC 3.5.1.2), encoded by AN4809.3.
- L-Glutamine_C5H10N2O3 => NH3_H3N + L-Glutamate_C5H9NO4 in the cytoplasm. Glutaminase A (EC 3.5.1.2), encoded by AN10946.3 or AN10959.3.
- L-Glutamine_C5H10N2O3 => NH3_H3N + L-Glutamate_C5H9NO4 in the cytoplasm. Glutaminase A (EC 3.5.1.2), encoded by AN4901.3.
- N-(5'-Phospho-D-1'-ribulosylformimino)-5-amino-1-(5''-phospho-D-ribosyl)-4-imidazolecarboxamide + L-Glutamine_C5H10N2O3 => L-Glutamate_C5H9NO4 + D-erythro-1-(Imidazol-4-yl)glycerol 3-phosphate_C6H11N2O6P + AICAR in the cytoplasm. Glutamine amidotransferase (EC 2.4.2.-), encoded by AN7430.3.
- D-erythro-1-(Imidazol-4-yl)glycerol 3-phosphate_C6H11N2O6P => 3-(Imidazol-4-yl)-2-oxopropyl phosphate_C6H9N2O5P in the cytoplasm. Imidazoleglycerol-phosphate dehydratase (EC 4.2.1.19), encoded by AN6536.3.
- 5-Phospho-alpha-D-ribose 1-diphosphate_C5H13O14P3 + L-Glutamine_C5H10N2O3 => 5-Phosphoribosylamine + Pyrophosphate_H4O7P2 + L-Glutamate_C5H9NO4 in the cytoplasm. Amidophosphoribosyltransferase (EC 2.4.2.14), encoded by AN10837.3 or AN10840.3.
- Xanthosine 5'-phosphate_C10H13N4O9P + L-Glutamine_C5H10N2O3 + ATP_C10H16N5O13P3 => Pyrophosphate_H4O7P2 + GMP_C10H14N5O8P + L-Glutamate_C5H9NO4 + AMP_C10H14N5O7P in the cytoplasm. GMP synthase (glutamine-hydrolysing) (EC 6.3.5.2), encoded by AN5566.3.
- GMP_C10H14N5O8P => Orthophosphate_H3O4P + Guanosine_C10H13N5O5 in the cytoplasm. 5'-Nucleotidase (EC 3.1.3.5), encoded by AN5655.3.
- UTP_C9H15N2O15P3 + L-Glutamine_C5H10N2O3 + ATP_C10H16N5O13P3 => Orthophosphate_H3O4P + L-Glutamate_C5H9NO4 + CTP_C9H16N3O14P3 + ADP_C10H15N5O10P2 in the cytoplasm. CTP synthase (EC 6.3.4.2), encoded by AN0490.3.
- Phosphatidylserine_C8H12NO10PR2 => Phosphatidylethanolamine + CO2_CO2 in the cytoplasm. Phosphatidylserine decarboxylase (EC 4.1.1.65), encoded by AN3188.3.
- Phosphatidylserine_C8H12NO10PR2 => Phosphatidylethanolamine + CO2_CO2 in the cytoplasm. Phosphatidylserine decarboxylase (EC 4.1.1.65), encoded by AN7989.3.
- Phosphatidylserine_C8H12NO10PR2 => Phosphatidylethanolamine + CO2_CO2 in the cytoplasm. Phosphatidylserine decarboxylase (EC 4.1.1.65), encoded by AN7385.3.
- L-Lysine_C6H14N2O2 + tRNA(Lys) + ATP_C10H16N5O13P3 => Pyrophosphate_H4O7P2 + L-Lysyl-tRNA(Lys) + AMP_C10H14N5O7P in the cytoplasm. Lysyl-tRNA synthetase (EC 6.1.1.6), encoded by AN0428.3.
- H2S_H2S + O-Acetyl-L-serine_C5H9NO4 => L-Cysteine_C3H7NO2S + Acetate_C2H4O2 in the cytoplasm. Cysteine synthase (EC 2.5.1.47), encoded by AN5820.3.